One subsystem of Helicobacter pylori J99 SEED model (ModelSEED/ProjectNotebooks), a genome-scale metabolic model of Helicobacter pylori J99: 9 reactions and 6 genes.

reaction | equation | compartment | EC | gene rule | PMID
1-Deoxy-D-xylulose-5-phosphate pyruvate-lyase (carboxylating) | Pyruvate + H+ + Glyceraldehyde3-phosphate → CO2 + 1-deoxy-D-xylulose5-phosphate | cytosol | 2.2.1.7 | peg.325 | -
1-Deoxy-D-xylulose-5-phosphate isomeroreductase | NADP + 2-C-methyl-D-erythritol4-phosphate ⇌ NADPH + H+ + 1-deoxy-D-xylulose5-phosphate | cytosol | 1.1.1.267 | peg.201 | -
isopentenyl-diphosphate:NAD(P)+ oxidoreductase | NADPH + H+ + 1-Hydroxy-2-methyl-2-butenyl 4-diphosphate → H2O + NADP + Isopentenyldiphosphate | cytosol | 1.17.1.2 | peg.976 | -
di-trans,poly-cis-Decaprenyl-diphosphate:isopentenyl-diphosphate | 7 Isopentenyldiphosphate + trans,trans,cis-Geranylgeranyl diphosphate → 7 PPi + Bactoprenyl diphosphate | cytosol | 2.5.1.31 | peg.1138 | -
Farnesyl diphosphate:Isopentenyl diphosphate farnesyl transferase | Isopentenyldiphosphate + Farnesyldiphosphate → PPi + trans,trans,cis-Geranylgeranyl diphosphate | cytosol | 2.5.1.- | peg.1138 | -
dimethyallyl diphosphate:NADP+ oxidoreductase | NADPH + H+ + 1-Hydroxy-2-methyl-2-butenyl 4-diphosphate → H2O + NADP + DMAPP | cytosol | 1.17.1.2 | peg.976 | -
CTP: 2-C-Methyl-D-erythritol 4-phosphate cytidylyltransferase | CTP + 2-C-methyl-D-erythritol4-phosphate ⇌ PPi + 4--cytidine5-diphospho-2-C-methyl-D-erythritol | cytosol | 2.7.7.60 | peg.401 | -
ATP: 4-(Cytidine 5'-diphospho)-2-C-methyl-D-erythritol | ATP + 4--cytidine5-diphospho-2-C-methyl-D-erythritol ⇌ ADP + 2-phospho-4--cytidine5-diphospho-2-C-methyl-D-erythritol | cytosol | 2.7.1.148 | peg.1332 | -
2-Phospho-4-(cytidine 5'-diphospho)-2-C-methyl-D-erythritol | 2-phospho-4--cytidine5-diphospho-2-C-methyl-D-erythritol ⇌ CMP + 2-C-methyl-D-erythritol2-4-cyclodiphosphate | cytosol | 4.6.1.12 | peg.401 | -

Genes: peg.401, peg.1332, peg.1138, peg.325, peg.976, peg.201

Subsystem: Mevalonate Branch of Isoprenoid Biosynthesis